A KEGG organism pathway
Organism: Serratia plymuthica S13 (Prokaryotes > Bacteria > Enterobacteria > Serratia)
Derived from the reference map by orthology, which does not show that the pathway is active here.

Reactions:
* 5-Oxopentanoate <=> Glutarate. 5-Oxopentanoate + NAD+ + H2O <=> Glutarate + NADH + H+ (R02401, EC 1.2.1.20). Catalysed by succinate-semialdehyde dehydrogenase / glutarate-semialdehyde dehydrogenase: M621_06955, M621_13150, gabD (M621_15830), gabD (M621_22470).
* Crotonoyl-CoA => (S)-3-Hydroxybutanoyl-CoA. (S)-3-Hydroxybutanoyl-CoA <=> Crotonoyl-CoA + H2O (R03026, EC 4.2.1.17). Catalysed by enoyl-CoA hydratase: M621_15730; 3-hydroxyacyl-CoA dehydrogenase / enoyl-CoA hydratase / 3-hydroxybutyryl-CoA epimerase: fadJ (M621_17885); 3-hydroxyacyl-CoA dehydrogenase / enoyl-CoA hydratase / 3-hydroxybutyryl-CoA epimerase / enoyl-CoA isomerase: fadB (M621_01080).
* (S)-3-Hydroxybutanoyl-CoA <=> Acetoacetyl-CoA. (S)-3-Hydroxybutanoyl-CoA + NAD+ <=> Acetoacetyl-CoA + NADH + H+ (R01975, EC 1.1.1.35). Catalysed by 3-hydroxyacyl-CoA dehydrogenase / enoyl-CoA hydratase / 3-hydroxybutyryl-CoA epimerase: fadJ; 3-hydroxyacyl-CoA dehydrogenase / enoyl-CoA hydratase / 3-hydroxybutyryl-CoA epimerase / enoyl-CoA isomerase: fadB.
* L-Lysine <=> D-Lysine (R00460, EC 5.1.1.10). Catalysed by amino-acid racemase: M621_18070.
* Delta1-Piperideine-2-carboxylate => L-Pipecolate. L-Pipecolate + NADP+ <=> Delta1-Piperideine-2-carboxylate + NADPH + H+ (R02203, EC 1.5.1.21). Catalysed by delta1-piperideine-2-carboxylate reductase: M621_09200.
* 2-Oxoadipate => (R)-2-Hydroxyglutarate. 2-Oxoadipate + Oxygen <=> (R)-2-Hydroxyglutarate + CO2 (R13011, EC 1.13.11.93). Catalysed by 2-oxoadipate dioxygenase/decarboxylase: M621_08765.
* (R)-2-Hydroxyglutarate <=> 2-Oxoglutarate (R13036, EC 1.1.-.-). Catalysed by (R)-2-hydroxyglutarate dehydrogenase: M621_10965.
* [Dihydrolipoyllysine-residue succinyltransferase] S-glutaryldihydrolipoyllysine => Glutaryl-CoA. Glutaryl-CoA + Enzyme N6-(dihydrolipoyl)lysine <=> CoA + [Dihydrolipoyllysine-residue succinyltransferase] S-glutaryldihydrolipoyllysine (R02571, EC 2.3.1.61). Catalysed by 2-oxoglutarate dehydrogenase E2 component (dihydrolipoamide succinyltransferase): M621_06380.
* Enzyme N6-(dihydrolipoyl)lysine => Enzyme N6-(lipoyl)lysine. Enzyme N6-(dihydrolipoyl)lysine + NAD+ <=> Enzyme N6-(lipoyl)lysine + NADH + H+ (R07618, EC 1.8.1.4). Catalysed by dihydrolipoyl dehydrogenase: M621_16795, M621_21255, M621_24875.
* L-Lysine => Cadaverine. L-Lysine <=> Cadaverine + CO2 (R00462, EC 4.1.1.18). Catalysed by lysine decarboxylase: M621_20085.
* 5-Aminopentanal => 5-Aminopentanoate. 5-Aminopentanal + NAD+ + H2O <=> 5-Aminopentanoate + NADH + H+ (R12215, EC 1.2.1.19). Catalysed by aminobutyraldehyde dehydrogenase: M621_19325, M621_19350.
* L-Lysine <=> (3S)-3,6-Diaminohexanoate (R00461, EC 5.4.3.2). Catalysed by lysine 2,3-aminomutase: M621_20805.

Name of this pathway: Lysine degradation - Serratia plymuthica S13
KEGG pathway sry00310
Class: Metabolism > Amino acid metabolism
